Pathway: Glutathione metabolism - Campylobacter jejuni subsp. jejuni MTVDSCj20
KEGG pathway cjv00480
Organism: Campylobacter jejuni subsp. jejuni MTVDSCj20 (Prokaryotes > Bacteria > Campylobacterota > Campylobacter)
Genes are placed on KEGG's reference pathway by orthology. The organism may not use every step.
Class: Metabolism > Metabolism of other amino acids

[Reactions]
* 5-Oxoproline => L-Glutamate. ATP + 5-Oxoproline + 2 H2O <=> ADP + Orthophosphate + L-Glutamate (R00251, EC 3.5.2.9). Catalysed by 5-oxoprolinase (ATP-hydrolysing) subunit A: MTVDSCj20_1501.
* Glutathione => Cys-Gly + L-Glutamate. Glutathione + H2O <=> Cys-Gly + L-Glutamate (R00494, EC 3.4.19.13). Catalysed by gamma-glutamyltranspeptidase / glutathione hydrolase: ggt (MTVDSCj20_0038).
* Cys-Gly => Glycine + L-Cysteine. Cys-Gly + H2O <=> L-Cysteine + Glycine (R00899, EC 3.4.11.1, 3.4.13.-). Catalysed by leucyl aminopeptidase: MTVDSCj20_0925; dipeptidase D: MTVDSCj20_0983.
* Glutathione + L-Amino acid => (5-L-Glutamyl)-L-amino acid + Cys-Gly. Glutathione + L-Amino acid <=> Cys-Gly + (5-L-Glutamyl)-L-amino acid (R01262, EC 2.3.2.2). Catalysed by gamma-glutamyltranspeptidase / glutathione hydrolase: ggt.
* R-S-Glutathione => R-S-Cysteinylglycine + L-Glutamate. R-S-Glutathione + H2O <=> R-S-Cysteinylglycine + L-Glutamate (R03916, EC 2.3.2.2). Catalysed by gamma-glutamyltranspeptidase / glutathione hydrolase: ggt.
* R-S-Cysteinylglycine => S-Substituted L-cysteine + Glycine. R-S-Cysteinylglycine + H2O <=> S-Substituted L-cysteine + Glycine (R04951, EC 3.4.11.1, 3.4.13.-). Catalysed by leucyl aminopeptidase: MTVDSCj20_0925; dipeptidase D: MTVDSCj20_0983.
* NADP+ => NADPH. Isocitrate + NADP+ <=> 2-Oxoglutarate + CO2 + NADPH + H+ (R00267, EC 1.1.1.42). Catalysed by isocitrate dehydrogenase: icd (MTVDSCj20_0548).
